Nucleotide Metabolism in Enterococcus faecalis 13 SD W 01
Subsystem of EMBL GEMs Enterococcus faecalis 13 SD W 01, a genome-scale metabolic model of Enterococcus faecalis 13 SD W 01. It holds 3 reactions and 3 genes.
The model file names no subsystems; reactions are grouped by the subsystem or pathway that their identifiers have in BiGG, VMH, KEGG or MetaCyc, so a group may be only a fragment of its pathway.

1. Adenylate kinase (Inorganic triphosphate), EC 2.7.4.3
   AMP + Inorganic triphosphate ⇌ ADP + Diphosphate  (cytosol)
   Genes: WP_016623850.1

2. CMP deaminase, EC 3.5.4.12
   CMP + H+ + H2O → Ammonium + UMP  (cytosol)
   Genes: WP_016625296.1

3. CTP synthase  NH3, EC 6.3.4.2
   ATP + Ammonium + UTP → ADP + CTP + 2 H+ + Phosphate  (cytosol)
   Genes: WP_016624221.1

Genes: WP_016623850.1, WP_016625296.1, WP_016624221.1